One subsystem of Model Exported from COBRA Toolbox (emilpaulitz/PCM), a genome-scale metabolic model of an organism or community that the file does not name: 3 reactions.

- H2O, water + Succinate semialdehyde + Nicotinamide adenine dinucleotide + 0.447731 prot_standard => Nicotinamide adenine dinucleotide - reduced + Succinate + H+, proton in the chloroplast. succinate-semialdehyde:NAD+ oxidoreductase (EC 1.2.1.16, 1.2.1.24), no gene assigned. Rhea 13217, 13218; KEGG R00713; MetaNetX MNXR104540. Evidence and GPR from Uniprot or BRENDA
- alpha-Ketoglutarate, 2-Oxoglutarate + H+, proton + 4-Aminobutanoate + 0.447731 prot_standard => Glutamate + Succinate semialdehyde in the chloroplast. 4-aminobutanoate:2-oxoglutarate aminotransferase (EC 2.6.1.19), no gene assigned. Rhea 23352, 23353; KEGG R01648; MetaNetX MNXR95186. Evidence and GPR from Uniprot or BRENDA
- Glutamate + Succinate semialdehyde + 0.447731 prot_standard => alpha-Ketoglutarate, 2-Oxoglutarate + H+, proton + 4-Aminobutanoate in the chloroplast. 4-aminobutanoate:2-oxoglutarate aminotransferase (reversible) (EC 2.6.1.19), no gene assigned. Rhea 23352, 23353; KEGG R01648; MetaNetX MNXR95186. Evidence and GPR from Uniprot or BRENDA

Subsystem: MetaCyc:4-aminobutanoate degradation I